Alanine biosynthesis in Ralstonia solanacearum
Subsystem of Ralstonia solanacearum (kerima01/FluxAnalysis_Ralstonia), a genome-scale metabolic model of Ralstonia solanacearum. It holds 3 reactions and 10 genes.

1. Alanyl tRNA synthetase (ALATRS), EC 6.1.1.7
   tRNA Ala + ATP + L_Alanine -> Diphosphate + L Alanyl tRNA Ala + AMP  (cytoplasm)
   Genes: (RSc0797 and RS02400 and RS04529 and RS05583) or (RSc0797 and RS05382 and RS02400 and RS04531) or (RSc0797 and RS00330 and RS02400 and RS04531) or (RSc0797 and RS05382 and RS02400 and RS04529) or (RSc0797 and RS00330 and RS02400 and RS04529) or (RSc0797 and RS05733 and RS02400 and RS04529) or (RSc0797 and RS05733 and RS02400 and RS04531) or (RSc0797 and RS02400 and RS04531 and RS05583)

2. L alanine transaminase (ALATA_L), EC 2.6.1.2
   2_Oxoglutarate + L_Alanine <-> Pyruvate + L_Glutamate  (cytoplasm)
   Genes: RSc1326

3. alanine_racemase (ALAR), EC 5.1.1.1
   L_Alanine <-> D_Alanine  (cytoplasm)
   Genes: RSc1371